# Bacterial secretion system - Ureaplasma parvum serovar 3 ATCC 27815
KEGG pathway upa03070
Organism: Ureaplasma parvum serovar 3 ATCC 27815 (Prokaryotes > Bacteria > Mycoplasmatota > Ureaplasma)
The steps and any description are KEGG's general ones. This genome's genes are matched to them by orthology.
Class: Environmental Information Processing > Membrane transport

Genes
UPA3_0507: putative lipoprotein [K12257]
UPA3_0619: preprotein translocase, SecE subunit family [K03073]
UPA3_0055: conserved hypothetical protein [K03075]
UPA3_0258: preprotein translocase, SecY subunit [K03076]
UPA3_0642: membrane protein OxaA [K03217]
secA (UPA3_0125): preprotein translocase, SecA subunit [K03070; EC 7.4.2.8]
ftsY (UPA3_0147): signal recognition particle-docking protein FtsY [K03110]
ffh (UPA3_0092): signal recognition particle protein [K03106; EC 3.6.5.4]
